A KEGG organism pathway
Organism: Campylobacter coli OR12 (Prokaryotes > Bacteria > Campylobacterota > Campylobacter)
Genes are placed on KEGG's reference pathway by orthology. The organism may not use every step.

Reaction sequence 1
1. Nitrate => Nitrite. Nitrite + Acceptor + H2O <=> Nitrate + Reduced acceptor (R00798, EC 1.7.99.-). Catalysed by nitrate reductase (cytochrome): napA (ATE51_02086); nitrate reductase (cytochrome), electron transfer subunit: napB (ATE51_02080). Alternatively: 2 Ferrocytochrome + Nitrate <=> 2 Ferricytochrome + Nitrite + H2O (R03071, EC 1.9.6.1). Catalysed by nitrate reductase (cytochrome): napA.
2. Nitrite => Ammonia. Ammonia + 2 H2O + 6 Ferricytochrome c <=> Nitrite + 6 Ferrocytochrome c + 6 H+ (R05712, EC 1.7.2.2). Catalysed by nitrite reductase (cytochrome c-552): nrfA (ATE51_00848); cytochrome c nitrite reductase small subunit: nrfH (ATE51_00846).

The pathway described above: Nitrogen cycle - Campylobacter coli OR12
KEGG pathway ccoo01310
Class: Pathway map

Modules complete in this genome
Dissimilatory nitrate reduction, nitrate => ammonia (M00530)
